One subsystem of AGORA2 Lactobacillus jensenii 1153, a genome-scale metabolic model of Lactobacillus jensenii 1153, version 2.01: 20 reactions and 18 genes.
Reactions are grouped by the subsystem they have in other AGORA2 strains.

1. Deoxyribokinase, EC 2.7.1.15
   ATP + 2-deoxy-D-ribose -> 2-deoxy-D-ribose 5-phosphate(2-) + ADP + H+  (cytoplasm)
   Genes: g.1482.peg.122 or g.1482.peg.344
   Rhea 30874; KEGG R02750; MetaNetX MNXR97781

2. beta-D-Glucose-6-phosphateNADP+ 1-oxoreductase, EC 1.1.1.49
   beta-D-glucose 6-phosphate + NADP+ <-> 6-phospho-D-glucono-1,5-lactone + H+ + NADPH  (cytoplasm)
   Genes: 440497.10.peg.284
   MetaNetX MNXR2456

3. 6-Phosphogluconolactonase, EC 3.1.1.31
   6-phospho-D-glucono-1,5-lactone + H2O -> 6-Phospho-D-gluconate + H+  (cytoplasm)
   Genes: 440497.10.peg.1170
   Rhea 12559; KEGG R02035; MetaNetX MNXR102539

4. 6-phosphogluconate dehydratase, EC 4.2.1.12
   6-Phospho-D-gluconate -> 2-Dehydro-3-deoxy-D-gluconate 6-phosphate + H2O  (cytoplasm)
   MetaNetX MNXR1874

5. 2-dehydro-3-deoxy-phosphogluconate aldolase, EC 4.1.2.14
   2-Dehydro-3-deoxy-D-gluconate 6-phosphate -> Glyceraldehyde 3-phosphate + Pyruvate  (cytoplasm)

6. Transketolase, EC 2.2.1.1
   alpha-D-Ribose 5-phosphate + D-xylulose 5-phosphate(2-) <-> Glyceraldehyde 3-phosphate + Sedoheptulose 7-phosphate  (cytoplasm)
   Genes: 440497.10.peg.1075 or 440497.10.peg.1076
   MetaNetX MNXR104868

7. Transketolase, EC 2.2.1.1
   D-Erythrose 4-phosphate + D-xylulose 5-phosphate(2-) <-> D-Fructose 6-phosphate + Glyceraldehyde 3-phosphate  (cytoplasm)
   Genes: 440497.10.peg.1075 or 440497.10.peg.1076
   KEGG R01830; MetaNetX MNXR104869

8. ATPSedoheptulose 7-phosphate 1-phosphotransferase, EC 2.7.1.11
   ATP + Sedoheptulose 7-phosphate -> ADP + H+ + Sedoheptulose 1,7-bisphosphate  (cytoplasm)
   Genes: g.1482.peg.1516 or g.1482.peg.1002 or g.1482.peg.1550
   MetaNetX MNXR4174

9. Sedoheptulose 1,7-bisphosphate D-glyceraldehyde-3-phosphate-lyase, EC 4.1.2.13
   Sedoheptulose 1,7-bisphosphate <-> Dihydroxyacetone phosphate + D-Erythrose 4-phosphate  (cytoplasm)
   Genes: g.1482.peg.437
   MetaNetX MNXR2186

10. Phosphogluconate Dehydrogenase, EC 1.1.1.351, 1.1.1.44
   6-Phospho-D-gluconate + NADP+ -> CO2 + NADPH + D-ribulose 5-phosphate(2-)  (cytoplasm)
   Genes: 440497.10.peg.825
   Rhea 10119; KEGG R01528; MetaNetX MNXR100389

11. Ribulose 5-Phosphate 3-Epimerase, EC 5.1.3.1
   D-ribulose 5-phosphate(2-) <-> D-xylulose 5-phosphate(2-)  (cytoplasm)
   Genes: g.1482.peg.427
   KEGG R01529; MetaNetX MNXR104083

12. D-Xylulose 5-phosphate D-glyceraldehyde-3-phosphate-lyase, EC 4.1.2.22
   phosphate + D-xylulose 5-phosphate(2-) -> Acetyl phosphate + Glyceraldehyde 3-phosphate + H2O  (cytoplasm)
   Genes: g.1482.peg.907
   MetaNetX MNXR79509

13. Ribose-5-Phosphate Isomerase, EC 5.3.1.6
   alpha-D-Ribose 5-phosphate <-> D-ribulose 5-phosphate(2-)  (cytoplasm)
   Genes: 440497.10.peg.1119
   MetaNetX MNXR104084

14. phosphogluconate dehydrogenase, NAD-dependent
   6-Phospho-D-gluconate + NAD+ -> CO2 + NADH + D-ribulose 5-phosphate(2-)  (cytoplasm)
   Genes: g.1482.peg.1336
   MetaNetX MNXR22552

15. glucose 6-phosphate dehydrogenase
   D-Glucose 6-phosphate + NADP+ -> 6-phospho-D-glucono-1,5-lactone + H+ + NADPH  (cytoplasm)
   Genes: 440497.10.peg.284

16. Glucose dehydrogenase (ubiquinone-8 as acceptor)
   D-glucose [extracellular] + H2O [extracellular] + Ubiquinone-8 [cytoplasm] -> D-gluconate [extracellular] + H+ [extracellular] + Ubiquinol-8 [cytoplasm]
   MetaNetX MNXR94190

17. gluconokinase, EC 2.7.1.12
   ATP + D-gluconate -> 6-Phospho-D-gluconate + ADP + H+  (cytoplasm)
   Rhea 19436; KEGG R01737; MetaNetX MNXR100390

18. Phosphopentomutase, EC 5.4.2.-, 5.4.2.2, 5.4.2.7
   alpha-D-Ribose 1-phosphate <-> alpha-D-Ribose 5-phosphate  (cytoplasm)
   Genes: g.1482.peg.1417
   MetaNetX MNXR103115

19. Phosphoribosylpyrophosphate Synthetase, EC 2.7.6.1
   ATP + alpha-D-Ribose 5-phosphate <-> AMP + H+ + 5-Phospho-alpha-D-ribose 1-diphosphate  (cytoplasm)
   Genes: g.1482.peg.554 or g.1482.peg.1421
   MetaNetX MNXR103215

20. Ribokinase, EC 2.7.1.15
   ATP + D-ribose -> ADP + H+ + alpha-D-Ribose 5-phosphate  (cytoplasm)
   Genes: g.1482.peg.122 or g.1482.peg.344
   MetaNetX MNXR103431

Subsystem: Pentose phosphate pathway